Cardiolipin Biosynthesis CL(i-12:0/i-16:0/i-18:0/23:0) (SMP0515243)

Organism: Mus musculus
Category: Metabolite Pathway / Metabolic

Description
Cardiolipin (CL) is an important component of the inner mitochondrial membrane where it constitutes about 20% of the total lipid composition. It is essential for the optimal function of numerous enzymes that are involved in mitochondrial energy metabolism (Wikipedia). Cardiolipin biosynthesis occurs mainly in the mitochondria, but there also exists an alternative synthesis route for CDP-diacylglycerol that takes place in the endoplasmic reticulum. This second route may supplement this pathway. All membrane-localized enzymes are coloured dark green in the image. First, dihydroxyacetone phosphate (or glycerone phosphate) from glycolysis is used by the cytosolic enzyme glycerol-3-phosphate dehydrogenase [NAD(+)] to synthesize sn-glycerol 3-phosphate. Second, the mitochondrial outer membrane enzyme glycerol-3-phosphate acyltransferase esterifies an acyl-group to the sn-1 position of sn-glycerol 3-phosphate to form 1-acyl-sn-glycerol 3-phosphate (lysophosphatidic acid or LPA). Third, the enzyme 1-acyl-sn-glycerol-3-phosphate acyltransferase converts LPA into phosphatidic acid (PA or 1,2-diacyl-sn-glycerol 3-phosphate) by esterifying an acyl-group to the sn-2 position of the glycerol backbone. PA is then transferred to the inner mitochondrial membrane to continue cardiolipin synthesis. Fourth, magnesium-dependent phosphatidate cytidylyltransferase catalyzes the conversion of PA into CDP-diacylglycerol. Fifth, CDP-diacylglycerol--glycerol-3-phosphate 3-phosphatidyltransferase synthesizes phosphatidylglycerophosphate (PGP). Sixth, phosphatidylglycerophosphatase and protein-tyrosine phosphatase dephosphorylates PGP to form phosphatidylglycerol (PG). Last, cardiolipin synthase catalyzes the synthesis of cardiolipin by transferring a phosphatidyl group from a second CDP-diacylglycerol to PG. It requires a divalent metal cation cofactor.

Reactions among these elements
1. Dihydroxyacetone phosphate + NADH => Glycerol 3-phosphate + NAD; catalyst: Glycerol-3-phosphate dehydrogenase [NAD(+)], cytoplasmic (Gpd1)
2. Isododecanoyl-CoA + Glycerol 3-phosphate => Coenzyme A + LysoPA(i-12:0/0:0); catalyst: Glycerol-3-phosphate acyltransferase
3. LysoPA(i-12:0/0:0) + Isohexadecanoyl-CoA => PA(i-12:0/i-16:0) + Coenzyme A; catalyst: 1-Acyl-sn-glycerol-3-phosphate acyltransferase epsilon
4. Cytidine triphosphate + PA(i-12:0/i-16:0) => Pyrophosphate + CDP-DG(i-12:0/i-16:0); catalyst: Phosphatidate cytidylyltransferase 2
5. CDP-DG(i-12:0/i-16:0) + Glycerol 3-phosphate => PGP(i-12:0/i-16:0) + Cytidine monophosphate; catalyst: CDP-diacylglycerol--glycerol-3-phosphate 3-phosphatidyltransferase, mitochondrial

Proteins
Glycerol-3-phosphate dehydrogenase [NAD(+)], cytoplasmic (Gpd1, P13707); 1-Acyl-sn-glycerol-3-phosphate acyltransferase epsilon (Agpat5, Q9D1E8); Phosphatidate cytidylyltransferase 2 (Cds2, Q99L43); CDP-diacylglycerol--glycerol-3-phosphate 3-phosphatidyltransferase, mitochondrial (Pgs1, Q8BHF7); Phosphatidylglycerophosphatase and protein-tyrosine phosphatase 1 (Ptpmt1, Q66GT5)

Metabolites
CDP-DG(i-12:0/i-16:0); Cytidine monophosphate; Cytidine triphosphate; Dihydroxyacetone phosphate; Glycerol 3-phosphate; Isododecanoyl-CoA; Isohexadecanoyl-CoA; LysoPA(i-12:0/0:0); NAD; NADH; PA(i-12:0/i-16:0); PG(16:0/16:0); PGP(i-12:0/i-16:0)

References
PMID 3027100, PMID 3755721, PMID 3015943, PMID 1721057, PMID 16682971, PMID 16141072